AGORA2 Staphylococcus epidermidis W23144: Pyrimidine synthesis
Organism: Staphylococcus epidermidis W23144
23 reactions and 25 genes.

- 2 ATP + L-glutamine + H2O + Bicarbonate => 2 ADP + Carbamoyl phosphate + L-glutamate + 2 H+ + phosphate in the cytosol. Carbamoyl-Phosphate Synthase (Glutamine-Hydrolysing) (EC 6.3.5.5), encoded by (HMPREF0791_RS09125 or WP_002446244.1) and (HMPREF0791_RS09120 or WP_002446245.1).
- L-aspartate + Carbamoyl phosphate => N-Carbamoyl-L-aspartate + H+ + phosphate in the cytosol. aspartate carbamoyltransferase (EC 2.1.3.2), encoded by EQW00_RS08240 [WP_001830068.1] or HMPREF0791_RS09135.
- (S)-dihydroorotate + H2O <=> N-Carbamoyl-L-aspartate + H+ in the cytosol. Dihydroorotase (EC 3.5.2.3), encoded by WP_002446243.1 or HMPREF0791_RS09130.
- ATP + L-glutamine + H2O + UTP => ADP + CTP + L-glutamate + 2 H+ + phosphate in the cytosol. CTP Synthase (Glutamine) (EC 6.3.4.2), encoded by HMPREF0791_RS00870 or (WP_002446051.1 or HMPREF0791_RS10230).
- (S)-dihydroorotate + Ubiquinone-8 => Orotate + Ubiquinol-8 in the cytosol. dihydoorotic acid dehydrogenase (quinone8) (EC 1.3.5.2), encoded by HMPREF0791_RS04815.
- Orotate + 5-Phospho-alpha-D-ribose 1-diphosphate => Orotidine 5-phosphate + Diphosphate in the cytosol. Orotidine-5-phosphate pyrophosphate phosphoribosyltransferase (EC 2.4.2.10), encoded by (WP_002446247.1 or HMPREF0791_RS09110) or (HMPREF0791_RS09670 or WP_002446152.1).
- H+ + Orotidine 5-phosphate => CO2 + UMP in the cytosol. Orotidine-5-Phosphate Decarboxylase (EC 4.1.1.23), encoded by WP_002457397.1 or HMPREF0791_RS09115.
- (S)-dihydroorotate + Menaquinone 8 => Menaquinol 8 + Orotate in the cytosol. dihydroorotic acid (menaquinone-8) (EC 1.3.5.2), encoded by HMPREF0791_RS04815.
- ATP + Uridine => ADP + H+ + UMP in the cytosol. Uridine Kinase (ATP:Uridine) (EC 2.7.1.213, 2.7.1.48), encoded by HMPREF0791_RS07180 or WP_002446596.1.
- Cytidine + dCTP => CMP + dCDP + H+ in the cytosol. cytidine kinase (dCTP:Cytidine) (EC 2.7.1.48), encoded by HMPREF0791_RS07180.
- Cytidine + dUTP => CMP + dUDP + H+ in the cytosol. cytidine kinase (dUTP:Cytidine) (EC 2.7.1.48), encoded by HMPREF0791_RS07180.
- Cytidine + dATP => CMP + dADP + H+ in the cytosol. cytidine kinase (dATP:Cytidine) (EC 2.7.1.48), encoded by HMPREF0791_RS07180.
- Cytidine + dGTP => CMP + dGDP + H+ in the cytosol. cytidine kinase (dGTP:Cytidine) (EC 2.7.1.48), encoded by HMPREF0791_RS07180.
- Cytidine + dTTP => CMP + dTDP + H+ in the cytosol. cytidine kinase (dTTP:Cytidine) (EC 2.7.1.48), encoded by HMPREF0791_RS07180.
- GTP + Uridine => GDP + H+ + UMP in the cytosol. uridine kinase (GTP:Uridine) (EC 2.7.1.48), encoded by HMPREF0791_RS07180 or WP_002446596.1.
- ITP(3-) + Uridine => H+ + IDP(3-) + UMP in the cytosol. uridine kinase (ITP:Uridine) (EC 2.7.1.48), encoded by HMPREF0791_RS07180 or WP_002446596.1.
- Uridine + UTP => H+ + UDP + UMP in the cytosol. uridine kinase (UTP:Uridine) (EC 2.7.1.48), encoded by HMPREF0791_RS07180.
- dCTP + Uridine => dCDP + H+ + UMP in the cytosol. uridine kinase (dCTP:Uridine) (EC 2.7.1.48), encoded by HMPREF0791_RS07180.
- dUTP + Uridine => dUDP + H+ + UMP in the cytosol. uridine kinase (dUTP:Uridine) (EC 2.7.1.48), encoded by HMPREF0791_RS07180.
- dATP + Uridine => dADP + H+ + UMP in the cytosol. uridine kinase (dATP:Uridine) (EC 2.7.1.48), encoded by HMPREF0791_RS07180.
- dGTP + Uridine => dGDP + H+ + UMP in the cytosol. uridine kinase (dGTP:Uridine) (EC 2.7.1.48), encoded by HMPREF0791_RS07180.
- dTTP + Uridine => dTDP + H+ + UMP in the cytosol. uridine kinase (dTTP:Uridine) (EC 2.7.1.48), encoded by HMPREF0791_RS07180.
- alpha-D-Ribose 5-phosphate + uracil <=> H2O + Pseudouridine 5-phosphate in the cytosol. yUMP synthetase (EC 4.2.1.70), encoded by (HMPREF0791_RS08790 and HMPREF0791_RS03290) or (unknown gene and HMPREF0791_RS07750 and HMPREF0791_RS06560 and HMPREF0791_RS09150 and unknown genes.

Genes: EQW00_RS08240, HMPREF0791_RS09135, HMPREF0791_RS09125, WP_002446244.1, HMPREF0791_RS09120, WP_002446245.1, HMPREF0791_RS00870, WP_002446051.1, HMPREF0791_RS10230, HMPREF0791_RS04815, WP_002446243.1, HMPREF0791_RS09130, WP_002457397.1, HMPREF0791_RS09115, WP_002446247.1, HMPREF0791_RS09110, HMPREF0791_RS09670, WP_002446152.1, HMPREF0791_RS07180, WP_002446596.1, HMPREF0791_RS08790, HMPREF0791_RS03290, HMPREF0791_RS07750, HMPREF0791_RS06560, HMPREF0791_RS09150